Bile Acid Biosynthesis in Homo sapiens
Subsystem of model (MSBIDynamics/HMPV-Host-VBOF), a genome-scale metabolic model of Homo sapiens. It holds 33 reactions and 14 genes.
The model file names no subsystems; reactions are grouped by the subsystem or pathway that their identifiers have in BiGG, VMH, KEGG or MetaCyc, so a group may be only a fragment of its pathway.

reaction | equation | compartment | EC | gene rule | PMID
AKR1D: Aldo-keto reductase family 1, member D1 (delta 4-3-ketosteroid-5-beta-reductase) | H+ + NADPH + 7alpha-Hydroxycholest-4-en-3-one => NADP+ + 7alpha-Hydroxy-5beta-cholestan-3-one | cytosol | 1.3.99.6 | AKR1D1 | -
AKR1C41: Aldo-keto reductase family 1, member C4 (chlordecone reductase; 3-alpha hydroxysteroid dehydrogenase, type I; dihydrodiol dehydrogenase 4) | H+ + NADH + 7alpha-Hydroxy-5beta-cholestan-3-one => NAD+ + 3alpha,7alpha-Dihydroxy-5beta-cholestane | cytosol | 1.1.1.50 | AKR1C4 | -
AKR1D2: Aldo-keto reductase family 1, member D1 (delta 4-3-ketosteroid-5-beta-reductase) | H+ + NADPH + 7alpha,12alpha-Dihydroxycholest-4-en-3-one => NADP+ + 7alpha,12alpha-Dihydroxy-5beta-cholestan-3-one | cytosol | 1.3.99.6 | AKR1D1 | -
AKR1C42: Aldo-keto reductase family 1, member C4 (chlordecone reductase; 3-alpha hydroxysteroid dehydrogenase, type I; dihydrodiol dehydrogenase 4) | H+ + NADH + 7alpha,12alpha-Dihydroxy-5beta-cholestan-3-one => NAD+ + 3alpha,7alpha,12alpha-Trihydroxy-5beta-cholestane | cytosol | 1.1.1.50 | AKR1C4 | -
P45027A11m: 5-beta-cholestane-3-alpha,7-alpha,12-alpha-triol 27-hydroxylase | H+ + NADPH + O2 + 3alpha,7alpha,12alpha-Trihydroxy-5beta-cholestane => H2O + NADP+ + 3alpha,7alpha,12alpha,26-Tetrahydroxy-5beta-cholestane | mitochondria | 1.14.13.15 | CYP27A1 | -
P45027A12m: 5-beta-cholestane-3-alpha,7-alpha,12-alpha-triol 27-hydroxylase | NADP+ + 3alpha,7alpha,12alpha,26-Tetrahydroxy-5beta-cholestane => H+ + NADPH + 3alpha,7alpha,12alpha-Trihydroxy-5beta-cholestan-26-al | mitochondria | - | CYP27A1 | -
P45027A13m: 5-beta-cholestane-3-alpha,7-alpha,12-alpha-triol 27-hydroxylase | NADPH + O2 + 3alpha,7alpha,12alpha-Trihydroxy-5beta-cholestan-26-al => H2O + NADP+ + 3alpha,7alpha,12alpha-Trihydroxy-5beta-cholestanoate | mitochondria | 1.14.13.15 | CYP27A1 | -
P45027A14m: 5-beta-cytochrome P450, family 27, subfamily A, polypeptide 1 | H+ + NADPH + O2 + 3alpha,7alpha-Dihydroxy-5beta-cholestane => H2O + NADP+ + 3alpha,7alpha,26-Trihydroxy-5beta-cholestane | mitochondria | 1.14.13.15 | CYP27A1 | -
P45027A15m: 5-beta-cytochrome P450, family 27, subfamily A, polypeptide 1 | H+ + NADPH + O2 + 3alpha,7alpha,26-Trihydroxy-5beta-cholestane => 2 H2O + NADP+ + 3alpha,7alpha-Dihydroxy-5beta-cholestan-26-al | mitochondria | - | CYP27A1 | -
P45027A16m: Cytochrome P450 27 | NADPH + O2 + 3alpha,7alpha-Dihydroxy-5beta-cholestan-26-al => 3alpha,7alpha-Dihydroxy-5beta-cholestanate + H2O + NADP+ | mitochondria | 1.14.13.15 | CYP27A1 | -
P45046A1r: Cytochrome P450, family 46, subfamily A, polypeptide 1 | Chsterol c + H+ + NADPH + O2 => H2O + NADP+ + 24-Hydroxycholesterol | endoplasmic reticulum | 1.14.13.98 | CYP46A1 | -
P45039A1r: Oxysterol 7-alpha-hydroxylase | H+ + NADPH + O2 + 24-Hydroxycholesterol => H2O + NADP+ + 7-alpha,24(S)-Dihydroxycholesterol | endoplasmic reticulum | 1.14.13.99 | CYP39A1 | -
P4507A1r: Cytochrome P450, family 7, subfamily A, polypeptide 1 | Chsterol c + H+ + NADPH + O2 => H2O + NADP+ + 7 alpha-Hydroxycholesterol | endoplasmic reticulum | 1.14.13.17 | CYP7A1 | -
HSD3B7: Hydroxy-delta-5-steroid dehydrogenase, 3 beta- and steroid delta-isomerase 7 | NAD+ + 7 alpha-Hydroxycholesterol => H+ + NADH + 7alpha-Hydroxycholest-4-en-3-one | endoplasmic reticulum | 1.1.1.181 | HSD3B7 | -
P4508B11r: Sterol 12-alpha-hydroxylase | H+ + NADPH + O2 + 7alpha-Hydroxycholest-4-en-3-one => H2O + NADP+ + 7alpha,12alpha-Dihydroxycholest-4-en-3-one | endoplasmic reticulum | 1.14.13.95 | CYP8B1 | -
P4508B13r: Sterol 12-alpha-hydroxylase (nadh) | H+ + NADH + O2 + 7alpha-Hydroxycholest-4-en-3-one => H2O + NAD+ + 7alpha,12alpha-Dihydroxycholest-4-en-3-one | endoplasmic reticulum | - | CYP8B1 | -
HSD3B7P: Hydroxy-delta-5-steroid dehydrogenase, 3 beta- and steroid delta-isomerase 7 | NADP+ + 7 alpha-Hydroxycholesterol => H+ + NADPH + 7alpha-Hydroxycholest-4-en-3-one | endoplasmic reticulum | 1.1.1.181 | HSD3B7 | -
VLCS2p: Very-long-chain-fatty-acid-CoA ligase | ATP + CoA + 3alpha,7alpha-Dihydroxy-5beta-cholestanate => AMP + 3alpha,7alpha-Dihydroxy-5beta-cholestanoyl-CoA + Diphosphate | peroxisome/glyoxysome | 6.2.1.7 | SLC27A2 | -
AMACR2p: Alpha-methylacyl-CoA racemase (reductase) | 3alpha,7alpha-Dihydroxy-5beta-cholestanoyl-CoA + 0.5 O2 => 3alpha,7alpha-Dihydroxy-5beta-cholest-24-enoyl-CoA + H2O | peroxisome/glyoxysome | - | AMACR or AMACR | -
ACOX22x: Acyl-Coenzyme A oxidase 2, branched chain | 3alpha,7alpha-Dihydroxy-5beta-cholest-24-enoyl-CoA + FADH2 + 0.5 O2 => FAD + 3alpha,7alpha,24-Trihydroxy-5beta-cholestanoyl-CoA | peroxisome/glyoxysome | - | ACOX2 | -
HSD17B42x: Hydroxysteroid (17-beta) dehydrogenase 4 | H+ + NADPH + O2 + 3alpha,7alpha,24-Trihydroxy-5beta-cholestanoyl-CoA => 3alpha,7alpha,12alpha,26-Tetrahydroxy-5beta-cholestane + 2 H2O + NADP+ | peroxisome/glyoxysome | - | HSD17B4 | -
SCP2x: Peroxisomal thiolase 2 | CoA + 3alpha,7alpha,12alpha,26-Tetrahydroxy-5beta-cholestane => Chenodeoxyglycocholoyl-CoA + Propanoyl-CoA | peroxisome/glyoxysome | - | SCP2 | -
BAAT3x: Bile acid Coenzyme A: amino acid N-acyltransferase | Chenodeoxyglycocholoyl-CoA + Glycine => CoA + Chenodeoxyglycocholate | peroxisome/glyoxysome | 2.3.1.65 | BAAT | -
SCP3x: Peroxisomal thiolase 2 | CoA + 3alpha,7alpha-Dihydroxy-5beta-cholestanoyl-CoA + O2 => Chenodeoxycholoyl coenzyme a + H2O + Propanoyl-CoA | peroxisome/glyoxysome | - | SCP2 | -
BAAT4x: Bile acid Coenzyme A: amino acid N-acyltransferase | Chenodeoxycholoyl coenzyme a + Glycine => CoA + Glycochenodeoxycholate | peroxisome/glyoxysome | 2.3.1.65 | BAAT | -
BAAT5x: Bile acid Coenzyme A: amino acid N-acyltransferase | Chenodeoxycholoyl coenzyme a + Taurine => CoA + Taurochenodeoxycholate | peroxisome/glyoxysome | 2.3.1.65 | BAAT | -
VLCSp: Very-long-chain-fatty-acid-CoA ligase | ATP + CoA + 3alpha,7alpha,12alpha-Trihydroxy-5beta-cholestanoate => AMP + 3alpha,7alpha,12alpha-Trihydroxy-5beta-cholestanoyl-CoA + Diphosphate | peroxisome/glyoxysome | 6.2.1.7 | SLC27A2 | -
AMACRp: Alpha-methylacyl-CoA racemase | 3alpha,7alpha,12alpha-Trihydroxy-5beta-cholestanoyl-CoA => 3alpha,7alpha,12alpha-Trihydroxy-5beta-cholestanoyl-CoA(S) | peroxisome/glyoxysome | - | AMACR or AMACR | -
ACOX2x: Acyl-Coenzyme A oxidase 2, branched chain | 3alpha,7alpha,12alpha-Trihydroxy-5beta-cholestanoyl-CoA(S) + FADH2 + O2 => 3alpha,7alpha,12alpha-Trihydroxy-5beta-cholest-24-enoyl-CoA + FAD + 2 H2O | peroxisome/glyoxysome | - | ACOX2 | -
HSD17B4x: Hydroxysteroid (17-beta) dehydrogenase 4 | 3alpha,7alpha,12alpha-Trihydroxy-5beta-cholest-24-enoyl-CoA + H+ + NADPH + O2 => 3alpha,7alpha,12alpha-Trihydroxy-5beta-24-oxocholestanoyl-CoA + H2O + NADP+ | peroxisome/glyoxysome | - | HSD17B4 | -
SCPx: Peroxisomal thiolase 2 | 3alpha,7alpha,12alpha-Trihydroxy-5beta-24-oxocholestanoyl-CoA + CoA => Choloyl-CoA(4-) + Propanoyl-CoA | peroxisome/glyoxysome | 2.3.1.176 | SCP2 | -
BAAT1x: Bile acid Coenzyme A: amino acid N-acyltransferase | Choloyl-CoA(4-) + Glycine => CoA + Glycocholate | peroxisome/glyoxysome | 2.3.1.65 | BAAT | -
BAAT2x: Bile acid Coenzyme A: amino acid N-acyltransferase | Choloyl-CoA(4-) + Taurine => CoA + Taurocholic acid | peroxisome/glyoxysome | 2.3.1.65 | BAAT | -